Pyruvate metabolism in Firmicutes bacterium CAG:103 (metagenomic species pangenome msp_0654)
Subsystem of Gut microbiome atlas model msp_0654, a genome-scale metabolic model of Firmicutes bacterium CAG:103 (metagenomic species pangenome msp_0654). It holds 11 reactions.
The model file names no subsystems; reactions are grouped by the subsystem or pathway that their identifiers have in BiGG, VMH, KEGG or MetaCyc, so a group may be only a fragment of its pathway.

1. ATP:pyruvate,orthophosphate phosphotransferase (rxn00151), EC 2.7.9.1
   PPi + AMP + Phosphoenolpyruvate -> ATP + Phosphate + Pyruvate + H+  (cytosol)

2. Pyruvate:oxygen 2-oxidoreductase (phosphorylating) (rxn00152), EC 1.2.3.3
   O2 + Phosphate + Pyruvate + 2 H+ -> CO2 + H2O2 + Acetylphosphate  (cytosol)

3. Acetyl-CoA:formate C-acetyltransferase (rxn00157), EC 2.3.1.54
   CoA + Pyruvate -> Acetyl-CoA + Formate  (cytosol)

4. Acetyl-CoA hydrolase (rxn00170), EC 3.1.2.1
   H2O + Acetyl-CoA -> CoA + Acetate + H+  (cytosol)

5. Acetyl-CoA:propanoate CoA-transferase (rxn00677), EC 2.8.3.1
   Acetyl-CoA + Propionate <-> Acetate + Propionyl-CoA  (cytosol)

6. (S)-Malate:NADP+ oxidoreductase(oxaloacetate-decarboxylating) (rxn00159), EC 1.1.1.38, 1.1.1.39, 1.1.1.40, 4.1.1.3
   NAD + L-Malate <-> NADH + CO2 + Pyruvate  (cytosol)

7. (S)-Malate:NADP+ oxidoreductase(oxaloacetate-decarboxylating) (rxn00161), EC 1.1.1.38, 1.1.1.39, 1.1.1.40, 4.1.1.3
   NADP + L-Malate <-> NADPH + CO2 + Pyruvate  (cytosol)

8. Oxaloacetate carboxy-lyase (rxn00162), EC 4.1.1.3
   Oxaloacetate + H+ -> CO2 + Pyruvate  (cytosol)

9. S-(2-Hydroxyacyl)glutathione hydrolase (rxn01274), EC 3.1.2.6
   H2O + (R)-S-Lactoylglutathione -> GSH + H+ + D-Lactate  (cytosol)

10. NTP:pyruvate O2-phosphotransferase (rxn01667), EC 2.7.1.40
   Phosphoenolpyruvate + NDP -> Pyruvate + NTP  (cytosol)

11. (R)-S-Lactoylglutathione methylglyoxal-lyase (isomerizing) (rxn01834), EC 4.4.1.5
   (R)-S-Lactoylglutathione -> GSH + 2-Oxopropanal  (cytosol)